Model Exported from COBRA Toolbox (emilpaulitz/PCM): MetaCyc:L-phenylalanine biosynthesis II
Organism: an organism or community that the file does not name
10 reactions and 7 genes.

- H+, proton + Arogenate + 1.70005 prot_G00281 → H2O, water + CO2, carbon dioxide + Phenylalanine in the chloroplast. AGN dehydratase (EC 4.2.1.91), encoded by ATSus_1_1G17070.
- H+, proton + Arogenate + 1.751 prot_G00511 → H2O, water + CO2, carbon dioxide + Phenylalanine in the chloroplast. AGN dehydratase (EC 4.2.1.91), encoded by ATSus_1_2G27090.
- H+, proton + Arogenate + 1.6036 prot_G00866 → H2O, water + CO2, carbon dioxide + Phenylalanine in the chloroplast. AGN dehydratase (EC 4.2.1.91), encoded by ATSus_1_3G16970.
- H+, proton + Arogenate + 1.74148 prot_G01453 → H2O, water + CO2, carbon dioxide + Phenylalanine in the chloroplast. AGN dehydratase (EC 4.2.1.91), encoded by ATSus_1_5G29340.
- Chorismate + 2.43541e-05 prot_G00690 → Prephenate in the chloroplast. Chorismate pyruvatemutase (EC 5.4.99.5), encoded by ATSus_1_3G38520.
- Prephenate + 9.46846e-05 prot_G00690 → Chorismate in the chloroplast. Chorismate pyruvatemutase (reversible) (EC 5.4.99.5), encoded by ATSus_1_3G38520.
- Aspartate + Prephenate + 0.217949 prot_Q9SIE1 → Oxaloacetate + Arogenate in the chloroplast. L-arogenate:2-oxoglutarate aminotransferase (reversible) (EC 2.6.1.57, 2.6.1.78), encoded by At2g22250. Imported from aragem model, gpr from Uniprot
- Oxaloacetate + Arogenate + 0.0283333 prot_Q9SIE1 → Aspartate + Prephenate in the chloroplast. L-arogenate:2-oxoglutarate aminotransferase (EC 2.6.1.57, 2.6.1.78), encoded by At2g22250. Imported from aragem model, gpr from Uniprot
- Glutamate + Prephenate + 0.1965 prot_G00542 → alpha-Ketoglutarate, 2-Oxoglutarate + Arogenate in the chloroplast. L-arogenate:2-oxoglutarate aminotransferase (reversible) (EC 2.6.1.79), encoded by ATSus_1_2G21910.
- alpha-Ketoglutarate, 2-Oxoglutarate + Arogenate + 0.05895 prot_G00542 → Glutamate + Prephenate in the chloroplast. L-arogenate:2-oxoglutarate aminotransferase (EC 2.6.1.79), encoded by ATSus_1_2G21910.